staphylopine biosynthesis in an organism or community that the file does not name
Subsystem of BO (cumbof/muODE), a genome-scale metabolic model of an organism or community that the file does not name. It holds 5 reactions and 3 genes.

1. glutamine racemase (rxn00417_c0), EC 5.1.1.10, 5.1.1.1
   L-Glutamine <=> D-Glutamine  (cytosol)
   Genes: CP012938_1_1405 or CP012938_1_4275 or CP012938_1_4319

2. serine racemase (rxn00425_c0), EC 5.1.1.10, 5.1.1.1
   L-Serine <=> D-Serine  (cytosol)
   Genes: CP012938_1_1405 or CP012938_1_4275 or CP012938_1_4319

3. ornithine racemase (rxn00472_c0), EC 5.1.1.10, 5.1.1.1
   Ornithine <=> D-Ornithine  (cytosol)
   Genes: CP012938_1_1405 or CP012938_1_4275 or CP012938_1_4319

4. 2-Amino-3-mercaptopropionic acid racemase (rxn00652_c0), EC 5.1.1.10, 5.1.1.1
   L-Cysteine <=> D-Cysteine  (cytosol)
   Genes: CP012938_1_1405 or CP012938_1_4275 or CP012938_1_4319

5. amino-acid racemase (rxn05955_c0), EC 5.1.1.10, 5.1.1.1
   L-Amino acid <=> D-Amino acid  (cytosol)
   Genes: CP012938_1_1405 or CP012938_1_4275 or CP012938_1_4319

Genes: CP012938_1_1405, CP012938_1_4275, CP012938_1_4319